# Valine, leucine and isoleucine degradation - Enterobacter sp. 638
KEGG pathway ent00280
Organism: Enterobacter sp. 638 (Prokaryotes > Bacteria > Enterobacteria > Enterobacter)
Projected from a reference pathway through KEGG orthologs, so not all of it need apply to this organism.
Class: Metabolism > Amino acid metabolism

## Reactions
- L-Leucine <=> 4-Methyl-2-oxopentanoate. L-Leucine + 2-Oxoglutarate <=> 4-Methyl-2-oxopentanoate + L-Glutamate (R01090, EC 2.6.1.42). Catalysed by branched-chain amino acid aminotransferase: Ent638_4013.
- Enzyme N6-(dihydrolipoyl)lysine => Enzyme N6-(lipoyl)lysine. Enzyme N6-(dihydrolipoyl)lysine + NAD+ <=> Enzyme N6-(lipoyl)lysine + NADH + H+ (R07618, EC 1.8.1.4). Catalysed by dihydrolipoyl dehydrogenase: Ent638_0662.
- 2-Methylbut-2-enoyl-CoA => (2S,3S)-3-Hydroxy-2-methylbutanoyl-CoA. (2S,3S)-3-Hydroxy-2-methylbutanoyl-CoA <=> 2-Methylbut-2-enoyl-CoA + H2O (R04204, EC 4.2.1.17). Catalysed by 3-hydroxyacyl-CoA dehydrogenase / enoyl-CoA hydratase / 3-hydroxybutyryl-CoA epimerase: Ent638_2881; 3-hydroxyacyl-CoA dehydrogenase / enoyl-CoA hydratase / 3-hydroxybutyryl-CoA epimerase / enoyl-CoA isomerase: Ent638_3949.
- (2S,3S)-3-Hydroxy-2-methylbutanoyl-CoA <=> 2-Methylacetoacetyl-CoA. (2S,3S)-3-Hydroxy-2-methylbutanoyl-CoA + NAD+ <=> 2-Methylacetoacetyl-CoA + NADH + H+ (R04203, EC 1.1.1.35). Catalysed by 3-hydroxyacyl-CoA dehydrogenase / enoyl-CoA hydratase / 3-hydroxybutyryl-CoA epimerase: Ent638_2881; 3-hydroxyacyl-CoA dehydrogenase / enoyl-CoA hydratase / 3-hydroxybutyryl-CoA epimerase / enoyl-CoA isomerase: Ent638_3949.
- 2-Methylacetoacetyl-CoA => Propanoyl-CoA + Acetyl-CoA. Propanoyl-CoA + Acetyl-CoA <=> CoA + 2-Methylacetoacetyl-CoA (R00927, EC 2.3.1.16). Catalysed by acetyl-CoA acyltransferase: Ent638_2882, Ent638_3950.
- Acetyl-CoA <=> Acetoacetyl-CoA. 2 Acetyl-CoA <=> CoA + Acetoacetyl-CoA (R00238, EC 2.3.1.16, 2.3.1.9). Catalysed by acetyl-CoA C-acetyltransferase: Ent638_3299; acetyl-CoA acyltransferase: Ent638_2882, Ent638_3950.
- 2-Methylprop-2-enoyl-CoA => (S)-3-Hydroxyisobutyryl-CoA. 2-Methylprop-2-enoyl-CoA + H2O <=> (S)-3-Hydroxyisobutyryl-CoA (R04224, EC 4.2.1.17). Catalysed by 3-hydroxyacyl-CoA dehydrogenase / enoyl-CoA hydratase / 3-hydroxybutyryl-CoA epimerase: Ent638_2881; 3-hydroxyacyl-CoA dehydrogenase / enoyl-CoA hydratase / 3-hydroxybutyryl-CoA epimerase / enoyl-CoA isomerase: Ent638_3949.
- 3-Methylcrotonyl-CoA <=> 3-Hydroxyisovaleryl-CoA. 3-Hydroxyisovaleryl-CoA <=> 3-Methylcrotonyl-CoA + H2O (R04137, EC 4.2.1.17). Catalysed by 3-hydroxyacyl-CoA dehydrogenase / enoyl-CoA hydratase / 3-hydroxybutyryl-CoA epimerase: Ent638_2881; 3-hydroxyacyl-CoA dehydrogenase / enoyl-CoA hydratase / 3-hydroxybutyryl-CoA epimerase / enoyl-CoA isomerase: Ent638_3949.
- L-Valine <=> 3-Methyl-2-oxobutanoic acid. L-Valine + 2-Oxoglutarate <=> 3-Methyl-2-oxobutanoic acid + L-Glutamate (R01214, EC 2.6.1.42). Catalysed by branched-chain amino acid aminotransferase: Ent638_4013.
- L-Isoleucine <=> (S)-3-Methyl-2-oxopentanoic acid. L-Isoleucine + 2-Oxoglutarate <=> (S)-3-Methyl-2-oxopentanoic acid + L-Glutamate (R02199, EC 2.6.1.42). Catalysed by branched-chain amino acid aminotransferase: Ent638_4013.

## Compounds on the reference map, across all species
Acetyl-CoA; Thiamin diphosphate; Succinyl-CoA; Propanoyl-CoA; L-Leucine; 3-Methyl-2-oxobutanoic acid; Acetoacetate; L-Valine; 4-Methyl-2-oxopentanoate; Acetoacetyl-CoA; 2-Methyl-3-oxopropanoate; (S)-3-Hydroxy-3-methylglutaryl-CoA; L-Isoleucine; 2-Methylpropanoyl-CoA; (S)-3-Methyl-2-oxopentanoic acid; (S)-Methylmalonyl-CoA; (R)-3-Amino-2-methylpropanoate; (R)-Methylmalonyl-CoA; Methylmalonate; 3-Methylbutanoyl-CoA; 3-Methylcrotonyl-CoA; 3-Methylglutaconyl-CoA; L-3-Aminoisobutanoate; 2-Methylacetoacetyl-CoA; 2-Methylbut-2-enoyl-CoA; 2-Methylprop-2-enoyl-CoA; (2S,3S)-3-Hydroxy-2-methylbutanoyl-CoA; Branched chain fatty acid; 3-Hydroxyisovaleryl-CoA; (S)-3-Hydroxyisobutyryl-CoA; (S)-3-Hydroxyisobutyrate; (S)-Methylmalonate semialdehyde; Enzyme N6-(lipoyl)lysine; Enzyme N6-(dihydrolipoyl)lysine; 3-Methyl-1-hydroxybutyl-ThPP; [Dihydrolipoyllysine-residue (2-methylpropanoyl)transferase] S-(3-methylbutanoyl)dihydrolipoyllysine; 2-Methyl-1-hydroxypropyl-ThPP; [Dihydrolipoyllysine-residue (2-methylpropanoyl)transferase] S-(2-methylpropanoyl)dihydrolipoyllysine; 2-Methyl-1-hydroxybutyl-ThPP; [Dihydrolipoyllysine-residue (2-methylpropanoyl)transferase] S-(2-methylbutanoyl)dihydrolipoyllysine; (S)-2-Methylbutanoyl-CoA; 3-Hydroxyisovalerate

## Related pathways
- Citrate cycle (TCA cycle); Pyrimidine metabolism; Valine, leucine and isoleucine biosynthesis; Propanoate metabolism; Terpenoid backbone biosynthesis
